Organism: Saccharomyces cerevisiae S288C
Source: YMDB

Reactions of these enzymes among the pathway's metabolites
1. PA(10:0/15:1(9Z)) + Hydrogen Ion + Cytidine triphosphate => Pyrophosphate + CDP-DG(10:0/15:1(9Z)); enzyme: Phosphatidate cytidylyltransferase (CDS1), Phosphatidate cytidylyltransferase, mitochondrial (TAM41)
2. CDP-DG(10:0/15:1(9Z)) + Glycerol 3-phosphate => PGP(16:0/16:0) + Hydrogen Ion + Cytidine monophosphate; enzyme: CDP-diacylglycerol--glycerol-3-phosphate 3-phosphatidyltransferase (PGS1)
3. PGP(16:0/16:0) + water => phosphate + PG(16:0/16:0); enzyme: Phosphatidylglycerophosphatase GEP4, mitochondrial (GEP4)
4. PG(16:0/16:0) + CDP-DG(15:1(11Z)/30:0) => Cytidine monophosphate + Hydrogen Ion + CL(10:0/15:1(9Z)/15:1(11Z)/30:0); enzyme: Cardiolipin synthase (CRD1)
5. CL(10:0/15:1(9Z)/15:1(11Z)/30:0) => 1-MLCL(0:0/16:0/16:0/16:0); enzyme: Cld1p (N1P9W4)
6. 2-MLCL(16:0/16:0/16:0/0:0) => CL(10:0/15:1(9Z)/15:1(11Z)/30:0); enzyme: Taz1p (N1NWI7)

Proteins
Probable 1-acyl-sn-glycerol-3-phosphate acyltransferase (SLC1, YDL052C, P33333); Glycerol-3-phosphate O-acyltransferase 1 (GPT1, YBL011W, P32784); Glycerol-3-phosphate O-acyltransferase 2 (GPT2, YKR067W, P36148); Lysophospholipid acyltransferase (ALE1, YOR175C, Q08548); CDP-diacylglycerol--glycerol-3-phosphate 3-phosphatidyltransferase (PGS1, YCL004W, P25578); Phosphatidate cytidylyltransferase (CDS1, YBR029C, P38221); Cardiolipin synthase (CRD1, YDL142C, Q07560); Lipase 5 (TGL5, YOR081C, Q12043); Lipase 4 (TGL4, YKR089C, P36165); Phosphatidylglycerophosphatase GEP4, mitochondrial (GEP4, YHR100C, P38812); Taz1p (N1NWI7); Cld1p (N1P9W4); Mitochondrial distribution and morphology protein 35 (MDM35, YKL053C-A, O60200); Mitochondrial distribution and morphology protein 10 (MDM10, YAL010C, P18409); Maintenance of mitochondrial morphology protein 1 (MMM1, YLL006W, P41800); Mitochondrial distribution and morphology protein 34 (MDM34, YGL219C, P53083); Phosphatidate cytidylyltransferase, mitochondrial (TAM41, YGR046W, P53230); Protein UPS1, mitochondrial (UPS1, YLR193C, Q05776); Lysophosphatidic acid:oleoyl-CoA acyltransferase 1 (LOA1, YPR139C, Q06508); Mitochondrial distribution and morphology protein 12 (MDM12, YOL009C, Q92328)

Metabolites
Coenzyme A; Glycerol 3-phosphate; Pyrophosphate; LPA(16:0/0:0); Cytidine triphosphate; Palmityl-CoA; Dihydroxyacetone phosphate; Cytidine monophosphate; NADPH; NADP; hexadec-2-enoyl-CoA; palmitoyl-CoA; hydron; water; phosphate; PA(16:0/16:1(9Z)); CL(10:0/15:1(9Z)/15:1(11Z)/30:0); 1-MLCL(0:0/16:0/16:0/16:0); 2-MLCL(16:0/16:0/16:0/0:0); CDP-DG(10:0/15:1(9Z)); CDP-DG(15:1(11Z)/30:0); PA(10:0/15:1(9Z)); PGP(16:0/16:0); PG(16:0/16:0); Glycerone phosphate

Pathway: Cardiolipin Biosynthesis CL(10:0/15:1(9Z)/15:1(11Z)/30:0) (PW005047)